887929.3 (emmamglass/ProbioticsAndWomensHealth): Porphyrin and chlorophyll metabolism
Organism: Pseudoramibacter alactolyticus ATCC 23263
38 reactions and 44 genes.
The model file names no subsystems; reactions are grouped by the subsystem or pathway that their identifiers have in BiGG, VMH, KEGG or MetaCyc, so a group may be only a fragment of its pathway.
Identifiers like elim:B2M23_11550 are KEGG genes, often of other species, which seem to stand in for this genome's matching genes.

reaction | equation | compartment | EC | gene rule | PMID
Hydroxymethylbilane hydro-lyase(cyclizing) | Hydroxymethylbilane <=> UroporphyrinogenIII + H2O | cytosol | 4.2.1.75 | elim:B2M23_11550 | -
Uroporphyrinogen Methyltransferase | 2 S-Adenosyl-L-methionine + UroporphyrinogenIII <=> Precorrin 2 + 2 S-Adenosyl-homocysteine + H+ | cytosol | 2.1.1.107 | elim:B2M23_11550 or mgro:FZ046_16535 | -
S-Adenosyl-L-Methionine:Cobalt-Precorrin-5B (C1)-Methyltransferase | Cobalt-precorrin 5B + S-Adenosyl-L-methionine <=> Cobalt-precorrin 6 + S-Adenosyl-homocysteine + H+ | cytosol | 2.1.1.195 | fpra:CG447_11805 or fpa:FPR_29210 or fpr:FP2_02770 or pth:PTH_0951 or elim:B2M23_11495 or shi:Shel_21220 | -
S-Adenosyl-L-methionine:precorrin-3B C17-methyltransferase | Precorrin 3B + S-Adenosyl-L-methionine <=> Precorrin 4 + S-Adenosyl-homocysteine + 2 H+ | cytosol | 2.1.1.131 | elm:ELI_0778 | -
precorrin-3B C17-methyltransferase | Cobalt-precorrin 3 + S-Adenosyl-L-methionine <=> Cobalt-precorrin 4 + S-Adenosyl-homocysteine + H+ | cytosol | 2.1.1.131 | elm:ELI_0778 | -
S-Adenosyl-L-methionine:precorrin-4 C20-methyltransferase | S-Adenosyl-L-methionine + Precorrin 2 <=> Precorrin 3A + S-Adenosyl-homocysteine + H+ | cytosol | 2.1.1.130 | elim:B2M23_11490 | -
S-adenosyl-L-methionine:cobalt-factor-II C20-methyltransferase | S-Adenosyl-L-methionine + Cobalt-precorrin 2 <=> Cobalt-factor III + S-Adenosyl-homocysteine + H+ | cytosol | 2.1.1.151 | elim:B2M23_11490 | -
S-adenosyl-L-methionine:precorrin-4 C11 methyltransferase | S-Adenosyl-L-methionine + Precorrin 4 <=> Precorrin 5 + S-Adenosyl-homocysteine + H+ | cytosol | 2.1.1.133 | elim:B2M23_11570 | -
Precorrin-4 C11-Methyltransferase | S-Adenosyl-L-methionine + Cobalt-precorrin 4 <=> Cobalt-precorrin 5 + S-Adenosyl-homocysteine | cytosol | 2.1.1.133 | elim:B2M23_11570 | -
Cobalt-Precorrin5A Hydrolase | H2O + Cobalt-precorrin 5 <=> H+ + Acetaldehyde + Cobalt-precorrin 5B | cytosol | 3.7.1.12 | emt:CPZ25_016815 | -
precorrin-6A reductase | NADPH + 2 H+ + Cobalt-precorrin 6 <=> Cobalt-precorrin 6B + NADP | cytosol | 1.3.1.54 | elim:B2M23_11585 | -
S-Adenosyl-L-methionine:uroporphyrin-III C-methyltransferase | NAD + Precorrin 2 <=> NADH + 2 H+ + Sirohydrochlorin | cytosol | 1.3.1.76 | elim:B2M23_11545 or mgro:FZ046_16535 | -
Sirohydrochlorin Ferrochelatase | Sirohydrochlorin + Fe2+ <=> Siroheme + 2 H+ | cytosol | 4.99.1.4 | elim:B2M23_11545 or mgro:FZ046_16535 | -
Anaerobic Cobalt Chelatase | Co2+ + Sirohydrochlorin <=> Cobalt-precorrin 2 + 2 H+ | cytosol | 4.99.1.3 | elm:ELI_0774 or kal:KALB_1452 or lgo:JCM16774_2166 | -
precorrin-8X methylmutase | Cobalt-precorrin 8 <=> Cobyrinate + H+ | cytosol | 5.4.1.2, 5.4.99.60 | elim:B2M23_11485 | -
Cobyrinate:L-Glutamine Amido-Ligase (Adp-Forming) | 2 H2O + 2 ATP + 2 L-Glutamine + Cobyrinate <=> Cob(II)yrinate diamide + 2 ADP + 2 Phosphate + 2 L-Glutamate + 2 H+ | cytosol | 6.3.5.11 | elim:B2M23_11475 | -
adenosylcobyric acid synthase (glutamine-hydrolysing) | Adenosyl cobyrinate diamide + 4 H2O + 4 ATP + 4 L-Glutamine <=> Adenosylcobyric acid + 4 ADP + 4 Phosphate + 4 L-Glutamate + 4 H+ | cytosol | 6.3.5.10 | hsw:Hsw_PA0245 or emt:CPZ25_016830 | -
rxn06887 | 2 H2O + 2 ATP + 2 L-Glutamine + Hydrogenobyrinate <=> Hydrogenobyrinate diamide + 2 ADP + 2 Phosphate + 2 L-Glutamate + 2 H+ | cytosol | 6.3.5.9 | elim:B2M23_11475 | -
Adenosylcobinamide-Phosphate Synthase | ATP + (R)-1-Aminopropan-2-yl phosphate + Adenosylcobyric acid <=> ADP + Phosphate + H+ + Adenosyl cobinamide phosphate | cytosol | 6.3.1.10 | emt:CPZ25_016835 | -
rxn04413 | GTP + Adenosyl cobinamide <=> GDP + Adenosyl cobinamide phosphate + H+ | cytosol | 2.7.1.156 | emt:CPZ25_016845 | -
Adenosyl cobinamide phosphate guanyltransferase | GTP + Adenosyl cobinamide phosphate <=> Adenosylcobinamide-GDP + PPi | cytosol | 2.7.7.62 | emt:CPZ25_016845 | -
Cobs | alpha-Ribazole + Adenosylcobinamide-GDP <=> H+ + GMP + Calomide | cytosol | 2.7.8.26 | elm:ELI_1533 | -
Atp:Cob(I)Alamin Co-Beta-Adenosyltransferase | Cbl + ATP <=> Calomide + Triphosphate | cytosol | 2.5.1.17 | fpla:A4U99_13280 or tto:Thethe_02117 | -
ATP:cobinamide Cobeta-adenosyltransferase | Cobinamide + ATP <=> Triphosphate + Adenosyl cobinamide | cytosol | 2.5.1.17 | tto:Thethe_02117 | -
ATP:cob(I)yrinic acid-a,c-diamide Cobeta-adenosyltransferase | Cob(I)yrinate diamide + ATP <=> Adenosyl cobyrinate diamide + Triphosphate | cytosol | 2.5.1.17 | tto:Thethe_02117 | -
Adenosyl cobinamide kinase | Adenosyl cobinamide + ATP <=> Adenosyl cobinamide phosphate + ADP + H+ | cytosol | 2.7.1.156 | emt:CPZ25_016845 | -
adenosylcobyric acid:(R)-1-aminopropan-2-ol ligase (ADP-forming) | 1-Aminopropan-2-ol + ATP + Adenosylcobyric acid <=> ADP + Phosphate + H+ + Adenosyl cobinamide | cytosol | 6.3.1.10 | emt:CPZ25_016835 | -
Precorrin 8X 11,12-methylmutase | Precorrin 8 + 3 H+ <=> Hydrogenobyrinate | cytosol | 5.4.1.2, 5.4.99.61 | elim:B2M23_11485 | -
(S)-4-Amino-5-oxopentanoate 4,5-aminomutase | L-Glutamate1-semialdehyde <=> 5-Aminolevulinate | cytosol | 5.4.3.8 | mshg:MSG_04342 or emt:CPZ25_016800 | -
5-Aminolevulinate hydro-lyase(adding 5-aminolevulinate and | 2 5-Aminolevulinate => Porphobilinogen + 2 H2O + H+ | cytosol | 4.2.1.24 | emt:CPZ25_016795 | -
Coproporphyrinogen-Iii:S-Adenosyl-L-Methionine Oxidoreductase(Decarboxylating) | CoproporphyrinogenIII + 2 S-Adenosyl-L-methionine <=> ProtoporphyrinogenIX + 2 5'-Deoxyadenosine + 2 CO2 + 2 L-Methionine | cytosol | 1.3.98.3, 1.3.99.22 | sve:SVEN_7038 or elm:ELI_3546 or csr:Cspa_c34350 or sphr:BSY17_794 or psub:Pelsub_P1995 or emt:CPZ25_019135 or csr:Cspa_c09160 | -
threonine-phosphate synthase | L-Threonine + ATP <=> L-Threonine phosphate + ADP + H+ | cytosol | 2.7.1.-, 2.7.1.177 | elim:B2M23_11480 | -
L-threonine-O-3-phosphate carboxy-lyase | L-Threonine phosphate + H+ => (R)-1-Aminopropan-2-yl phosphate + CO2 | cytosol | 4.1.1.81 | emt:CPZ25_016840 | -
Magnesium-protoporphyrin IX chelatase | Mg + Protoporphyrin + H2O + ATP <=> Mg-protoporphyrin IX + ADP + Phosphate + 3 H+ | cytosol | 6.6.1.1 | cph:Cpha266_1630 | -
CobT | Dimethylbenzimidazole + Nicotinate ribonucleotide <=> Niacin + alpha-Ribazole 5'-phosphate + H+ | cytosol | 2.4.2.21 | emt:CPZ25_011285 or bpl:BURPS1106A_1037 | -
alpha-ribazole 5-phosphate phosphatase | H2O + alpha-Ribazole 5'-phosphate => alpha-Ribazole + Phosphate | cytosol | 3.1.3.73 | thep:DYI95_010310 or elim:B2M23_20565 | -
Ferroxidase, Iron Ii:Oxygen Oxidoreductase | O2 + 4 H+ + 4 Fe2+ <=> 4 fe3 + 2 H2O | cytosol | 1.16.3.1 | bsol:FSW04_14200 | -
precorrin-6Y:NADP+ oxidoreductase | Precorrin 6B + NADP <=> Precorrin 6A + NADPH + H+ | cytosol | 1.3.1.54 | elim:B2M23_11585 | -

Genes: elim:B2M23_11550, mgro:FZ046_16535, elim:B2M23_11485, fpla:A4U99_13280, tto:Thethe_02117, emt:CPZ25_016845, elim:B2M23_11545, mshg:MSG_04342, emt:CPZ25_016800, fpra:CG447_11805, fpa:FPR_29210, fpr:FP2_02770, pth:PTH_0951, elim:B2M23_11495, shi:Shel_21220, sve:SVEN_7038, elm:ELI_3546, csr:Cspa_c34350, sphr:BSY17_794, psub:Pelsub_P1995, emt:CPZ25_019135, csr:Cspa_c09160, elim:B2M23_11480, elm:ELI_0778, cph:Cpha266_1630, elm:ELI_0774, kal:KALB_1452, lgo:JCM16774_2166, elim:B2M23_11490, emt:CPZ25_011285, bpl:BURPS1106A_1037, emt:CPZ25_016795, thep:DYI95_010310, elim:B2M23_20565, bsol:FSW04_14200, emt:CPZ25_016840, elim:B2M23_11570, hsw:Hsw_PA0245, emt:CPZ25_016830, elm:ELI_1533, emt:CPZ25_016835, emt:CPZ25_016815, elim:B2M23_11475, elim:B2M23_11585